GCA_000018045.1 (dienerlab/2026_strain_course): mono-trans, poly-cis decaprenyl phosphate biosynthesis
Organism: an organism or community that the file does not name
3 reactions and 2 genes.

1. Isopentenyl-diphosphate delta3-delta2-isomerase (rxn00830_c0), EC 5.3.3.2
   Isopentenyldiphosphate <=> DMAPP  (cytosol)
   Genes: CP000822_1_3530
   KEGG R01123; MetaNetX MNXR100796

2. Dimethylallyl-diphosphate:isopentenyl-diphosphate (rxn01213_c0), EC 2.5.1.1
   Isopentenyldiphosphate + DMAPP <=> PPi + H+ + Geranyldiphosphate  (cytosol)
   Genes: CP000822_1_2277
   KEGG R01658; MetaNetX MNXR97512

3. Isopentenyl phosphate isomerase (rxn13773_c0), EC 5.3.3.2
   Isopentenyl phosphate <=> DMAP  (cytosol)
   Genes: CP000822_1_3530

Genes: CP000822_1_3530, CP000822_1_2277